A KEGG organism pathway
Organism: Streptomyces sp. RPA4-5 (Prokaryotes > Bacteria > Actinomycetota > Streptomyces)
Derived from the reference map by orthology, which does not show that the pathway is active here.
Only part of this genome's gene assignments is listed here.

Genes:
HEP86_16050: malate dehydrogenase (oxaloacetate-decarboxylating) [K00027; EC 1.1.1.38]
HEP86_27255: malate dehydrogenase (oxaloacetate-decarboxylating) [K00027; EC 1.1.1.38]
HEP86_00855: cytochrome bd ubiquinol oxidase subunit I [K00425; EC 7.1.1.7]
HEP86_21005: cytochrome bd ubiquinol oxidase subunit I [K00425; EC 7.1.1.7]
HEP86_00850: cytochrome bd ubiquinol oxidase subunit II [K00426; EC 7.1.1.7]
cydB (HEP86_21010): cytochrome d ubiquinol oxidase subunit II [K00426; EC 7.1.1.7]
HEP86_04815: acetyl-CoA C-acetyltransferase [K00626; EC 2.3.1.9]
HEP86_06665: acetyl-CoA C-acetyltransferase [K00626; EC 2.3.1.9]
HEP86_12990: acetyl-CoA C-acetyltransferase [K00626; EC 2.3.1.9]
HEP86_16725: acetyl-CoA C-acetyltransferase [K00626; EC 2.3.1.9]
HEP86_27745: acetyl-CoA C-acetyltransferase [K00626; EC 2.3.1.9]
HEP86_33550: acetyl-CoA C-acetyltransferase [K00626; EC 2.3.1.9]
HEP86_28870: [protein-PII] uridylyltransferase [K00990; EC 2.7.7.59]
HEP86_11535: alkaline phosphatase D [K01113; EC 3.1.3.1]
HEP86_12660: alkaline phosphatase D [K01113; EC 3.1.3.1]
HEP86_36500: alkaline phosphatase D [K01113; EC 3.1.3.1]
HEP86_15585: endoglucanase [K01179; EC 3.2.1.4]
HEP86_38850: endoglucanase [K01179; EC 3.2.1.4]
HEP86_27125: glutaminase [K01425; EC 3.5.1.2]
kdpA (HEP86_02705): potassium-transporting ATPase potassium-binding subunit [K01546]
kdpA (HEP86_30065): potassium-transporting ATPase potassium-binding subunit [K01546]
kdpB (HEP86_02710): potassium-transporting ATPase ATP-binding subunit [K01547; EC 7.2.2.6]
kdpB (HEP86_02745): potassium-transporting ATPase ATP-binding subunit [K01547; EC 7.2.2.6]
kdpB (HEP86_30070): potassium-transporting ATPase ATP-binding subunit [K01547; EC 7.2.2.6]
HEP86_09045: glutamine synthetase [K01915; EC 6.3.1.2]
glnA (HEP86_12180): type I glutamate--ammonia ligase [K01915; EC 6.3.1.2]
HEP86_12275: glutamine synthetase [K01915; EC 6.3.1.2]
HEP86_12475: glutamine synthetase [K01915; EC 6.3.1.2]
HEP86_31985: glutamine synthetase [K01915; EC 6.3.1.2]
HEP86_34085: glutamine synthetase [K01915; EC 6.3.1.2]
pstS (HEP86_23650): phosphate transport system substrate-binding protein [K02040]
HEP86_10840: heme a synthase [K02259; EC 1.17.99.9]
cpaB (HEP86_26020): pilus assembly protein CpaB [K02279]
dnaA (HEP86_20670): chromosomal replication initiator protein [K02313]
whiG (HEP86_28960): RNA polymerase sigma factor FliA [K02405]
uraH (HEP86_31930): hydroxyisourate hydrolase [K07127; EC 3.5.2.17]
HEP86_22400: Crp/Fnr family transcriptional regulator [K10914]
HEP86_36800: lantibiotic dehydratase [K20483; EC 3.13.2.4]

This pathway is Two-component system - Streptomyces sp. RPA4-5.
KEGG pathway srpa02020
Class: Environmental Information Processing > Signal transduction
